Organism: Saccharomyces cerevisiae
Category: Metabolic

Summary
The biosynthesis of cardiolipin (CL) begins in the endoplasmic reticulum. Glycerone phosphate interacts with an NADPH resulting in the release of NADP and glycerol 3-phosphate. Glycerol 3-phosphate reacts with glycerol-3-phosphate O-acyltransferase resulting in the release of 1-acyl-sn-glycerol 3-phosphate (lysophosphatidic acid or LysoPA). The resulting compound reacts with an acyl-CoA via lysophosphatidate acyltransferase, resulting in the release of a phosphatidic acid (PA or 1,2-diacyl-sn-glycerol 3-phosphate). Phosphatidic acid is transported to the mitochondrial outer membrane. Once in, it gets transported into the mitochondrial inner membrane. The phosphatidic acid reacts with cytidine triphosphate through a phosphatidate cytidyltransferase resulting in the release of a CDP-diacylglycerol (CDP-DG). The resulting compound reacts with a glycerol 3-phosphate through a CDP-diacylglycerol-glycerol-3-phosphate 3-phosphatidyltransferase resulting in the release of cytidine monophosphate and phosphatidylglycerophosphate (PGP). PGP reacts with phosphatidylglycerophosphatase GEP4 resulting in the release of phosphatidylglycerol (PG). PG reacts with a CDP-DG through a cardiolipin synthase resulting in the release of CL and cytidine monophosphate. Cardiolipin remodelling begins with the removal of an acyl chain to form 1-monolysocardiolipin (1-MLCL) via the lipase Cld1p. This is followed by the enzyme Taz1p transferring an acyl chain from a phospholipid (e.g. phosphatidylcholine) to reform cardiolipin.

Reactions and transport
1. Hydrogen Ion + Glycerone phosphate + NADPH => NADP + Glycerol 3-phosphate
2. (2E)-Hexadecenoyl-CoA + Glycerol 3-phosphate => Coenzyme A + 1-palmitoylglycerol 3-phosphate; enzyme: Glycerol-3-phosphate O-acyltransferase (GPT2, SCT1)
3. Palmityl-CoA + 1-palmitoylglycerol 3-phosphate => Coenzyme A + PA(15:1(9Z)/15:1(11Z)); enzyme: oleoyl-CoA: lysophosphatidate acyltransferase (LOA1, ALE1, TGL4, SLC1, TGL5)
4. Transport: PA(15:1(9Z)/15:1(11Z)) [Mitochondrial Outer Membrane] => PA(15:1(9Z)/15:1(11Z)) [Inner Membrane]; transporter: Ups1/Mdm35p heterodimer (UPS1, MDM35)
5. Transport: PA(15:1(9Z)/15:1(11Z)) [Endoplasmic Reticulum] => PA(15:1(9Z)/15:1(11Z)) [Mitochondrial Outer Membrane]; transporter: ERMES COMPLEX (MMM1, MDM12, MDM10, MDM34)
6. PA(15:1(9Z)/15:1(11Z)) + Cytidine triphosphate + Hydrogen Ion => CDP-DG(15:1(9Z)/15:1(11Z)) + Pyrophosphate; enzyme: Phosphatidate cytidylyltransferase (CDS1, TAM41); EC 2.7.7.41
7. CDP-DG(15:1(9Z)/15:1(11Z)) + Glycerol 3-phosphate => Cytidine monophosphate + Hydrogen Ion + PGP(15:1(9Z)/15:1(11Z)); enzyme: CDP-diacylglycerol--glycerol-3-phosphate 3-phosphatidyltransferase (PGS1); EC 2.7.8.5
8. Water + PGP(15:1(9Z)/15:1(11Z)) => PG(15:1(9Z)/15:1(11Z)) + Phosphate; enzyme: Phosphatidylglycerophosphatase GEP4, mitochondrial (GEP4); EC 3.1.3.27
9. PG(15:1(9Z)/15:1(11Z)) + CDP-DG(18:0/20:1(13Z)) => Cytidine monophosphate + Hydrogen Ion + CL(15:1(9Z)/15:1(11Z)/18:0/20:1(13Z)); enzyme: Cardiolipin synthase (CMP-forming) (CRD1); EC 2.7.8.41
10. CL(15:1(9Z)/15:1(11Z)/18:0/20:1(13Z)) => CL(15:1(9Z)/15:1(11Z)/18:0/20:1(13Z)) (the change is not specified)
11. CL(15:1(9Z)/15:1(11Z)/18:0/20:1(13Z)) => 1-MLCL(0:0/16:0/16:0/16:0); enzyme: lipase Cldp1 (CENPK1137D_3078)
12. 1-MLCL(0:0/16:0/16:0/16:0) => 2-MLCL(16:0/16:0/16:0/0:0)
13. 2-MLCL(16:0/16:0/16:0/0:0) => 2-MLCL(16:0/16:0/16:0/0:0) (the change is not specified)
14. 2-MLCL(16:0/16:0/16:0/0:0) => CL(15:1(9Z)/15:1(11Z)/18:0/20:1(13Z)); enzyme: transacylase Taz1p (CENPK1137D_1833)

Proteins
Glycerol-3-phosphate O-acyltransferase 2 (GPT2, P36148); Glycerol-3-phosphate O-acyltransferase 1 (SCT1, P32784); acyl-CoA:lyso-phospholipid acyltransferase (ALE1, Q08548); Probable 1-acyl-sn-glycerol-3-phosphate acyltransferase (SLC1, P33333); Lipase 4 (TGL4, P36165); Lysophosphatidic acid:oleoyl-CoA acyltransferase 1 (LOA1, Q06508); Lipase 5 (TGL5, Q12043); CDP-diacylglycerol--glycerol-3-phosphate 3-phosphatidyltransferase (PGS1, P25578); Phosphatidate cytidylyltransferase, mitochondrial (TAM41, P53230); Phosphatidylglycerophosphatase GEP4, mitochondrial (GEP4, P38812); Protein UPS1, mitochondrial (UPS1, Q05776); Mitochondrial distribution and morphology protein 34 (MDM34, P53083); Phosphatidate cytidylyltransferase (CDS1, P38221); Mitochondrial distribution and morphology protein 35 (MDM35, O60200); Maintenance of mitochondrial morphology protein 1 (MMM1, P41800); Mitochondrial distribution and morphology protein 10 (MDM10, P18409); Mitochondrial distribution and morphology protein 12 (MDM12, Q92328); Cardiolipin synthase (CMP-forming) (CRD1, Q07560); lipase Cldp1 (CENPK1137D_3078, N1P9W4); transacylase Taz1p (CENPK1137D_1833, N1NWI7)

Metabolites
(2E)-Hexadecenoyl-CoA; 1-MLCL(0:0/16:0/16:0/16:0); 1-palmitoylglycerol 3-phosphate; 2-MLCL(16:0/16:0/16:0/0:0); CDP-DG(15:1(9Z)/15:1(11Z)); CDP-DG(18:0/20:1(13Z)); CL(15:1(9Z)/15:1(11Z)/18:0/20:1(13Z)); Coenzyme A; Cytidine monophosphate; Cytidine triphosphate; Glycerol 3-phosphate; Glycerone phosphate; Hydrogen Ion; NADP; NADPH; PA(15:1(9Z)/15:1(11Z)); PG(15:1(9Z)/15:1(11Z)); PGP(15:1(9Z)/15:1(11Z)); Palmityl-CoA; Phosphate; Pyrophosphate; Water

Pathway: Cardiolipin Biosynthesis CL(15:1(9Z)/15:1(11Z)/18:0/20:1(13Z)) (SMP0011315, PW012173)